Pathway: Nicotinate and nicotinamide metabolism - Vibrio sp. MA40-2
KEGG pathway via00760
Organism: Vibrio sp. MA40-2
The steps and any description are KEGG's general ones. This genome's genes are matched to them by orthology.
Only part of this genome's gene assignments is listed here.
Class: Metabolism > Metabolism of cofactors and vitamins

[Reactions]
- Iminoaspartate => Quinolinate. Quinolinate + 2 H2O + Orthophosphate <=> Iminoaspartate + Glycerone phosphate (R04292, EC 2.5.1.72). Catalysed by quinolinate synthase: nadA (ACLKML_16890).
